A KEGG organism pathway
Organism: Bradyrhizobium sp. 62B (Prokaryotes > Bacteria > Alphaproteobacteria > Bradyrhizobium)
The steps and any description are KEGG's general ones. This genome's genes are matched to them by orthology.
Only part of this genome's gene assignments is listed here.

## Reaction sequence 1 (genes listed for only part of it)
1. UDP => dUDP. Reaction R02018.
2. dUDP <=> dUTP. ATP + dUDP <=> ADP + dUTP (R02331, EC 2.7.4.6). Catalysed by nucleoside-diphosphate kinase: ndk (ML401_18290).
3. dUTP => dUMP. dUTP + H2O <=> dUMP + Diphosphate (R02100, EC 3.6.1.23). Catalysed by dUTP diphosphatase: dut (ML401_34200).
4. dUMP => dTMP. Reaction R02101 or R06613.
5. dTMP => dTDP. ATP + dTMP <=> ADP + dTDP (R02094, EC 2.7.4.9). Catalysed by dTMP kinase: tmk (ML401_16180).
6. dTDP <=> dTTP. ATP + dTDP <=> ADP + dTTP (R02093, EC 2.7.4.6). Catalysed by nucleoside-diphosphate kinase: ndk.

## Reaction sequence 2 (genes listed for only part of it)
1. UMP <=> UDP. ATP + UMP <=> ADP + UDP (R00158, EC 2.7.4.22). Catalysed by uridylate kinase: pyrH (ML401_14740).
2. UDP <=> UTP. ATP + UDP <=> ADP + UTP (R00156, EC 2.7.4.6). Catalysed by nucleoside-diphosphate kinase: ndk.
3. UTP => CTP. Reaction R00571 or R00573.
4. CTP <=> CDP. ATP + CDP <=> ADP + CTP (R00570, EC 2.7.4.6). Catalysed by nucleoside-diphosphate kinase: ndk.

## Further reactions
- L-Glutamine => Carbamoyl phosphate. 2 ATP + L-Glutamine + HCO3- + H2O <=> 2 ADP + Orthophosphate + L-Glutamate + Carbamoyl phosphate (R00575, EC 6.3.5.5). Catalysed by carbamoyl-phosphate synthase large subunit: carB (ML401_05240); carbamoyl-phosphate synthase small subunit: carA (ML401_05275).
- N-Carbamoyl-L-aspartate <=> (S)-Dihydroorotate. (S)-Dihydroorotate + H2O <=> N-Carbamoyl-L-aspartate (R01993, EC 3.5.2.3). Catalysed by dihydroorotase: ML401_04180, ML401_08045, ML401_13640.
- Orotate + 5-Phospho-alpha-D-ribose 1-diphosphate <=> Orotidine 5'-phosphate. Orotidine 5'-phosphate + Diphosphate <=> Orotate + 5-Phospho-alpha-D-ribose 1-diphosphate (R01870, EC 2.4.2.10). Catalysed by orotate phosphoribosyltransferase: pyrE (ML401_32240).
- Orotidine 5'-phosphate => UMP. Orotidine 5'-phosphate <=> UMP + CO2 (R00965, EC 4.1.1.23). Catalysed by orotidine-5'-phosphate decarboxylase: pyrF (ML401_34565).
- Uracil => UMP. UMP + Diphosphate <=> Uracil + 5-Phospho-alpha-D-ribose 1-diphosphate (R00966, EC 2.4.2.9). Catalysed by uracil phosphoribosyltransferase: upp (ML401_05790), upp (ML401_27860).
- UMP => Uridine. UMP + H2O <=> Uridine + Orthophosphate (R00963, EC 3.1.3.5). Catalysed by 5'/3'-nucleotidase: surE (ML401_15245).
- dUMP => dUDP. ATP + dUMP <=> ADP + dUDP (R02098, EC 2.7.4.9). Catalysed by dTMP kinase: tmk.
- dUMP => Deoxyuridine. dUMP + H2O <=> Deoxyuridine + Orthophosphate (R02102, EC 3.1.3.5). Catalysed by 5'/3'-nucleotidase: surE.
- dTMP => Thymidine. dTMP + H2O <=> Thymidine + Orthophosphate (R01569, EC 3.1.3.5). Catalysed by 5'/3'-nucleotidase: surE.
- dTTP => dTMP. dTTP + H2O <=> dTMP + Diphosphate (R11323, EC 3.6.1.9, 3.6.1.-). Catalysed by nucleoside triphosphate diphosphatase: mazG (ML401_16360); nucleoside triphosphate pyrophosphatase: ML401_34795.
- UTP => UMP. UTP + H2O <=> UMP + Diphosphate (R00662, EC 3.6.1.9, 3.6.1.-). Catalysed by nucleoside triphosphate diphosphatase: mazG; nucleoside triphosphate pyrophosphatase: ML401_34795.
- CTP => CMP. CTP + H2O <=> CMP + Diphosphate (R00515, EC 3.6.1.9, 3.6.1.-). Catalysed by nucleoside triphosphate diphosphatase: mazG; nucleoside triphosphate pyrophosphatase: ML401_34795.
- Cytosine => Uracil. Cytosine + H2O <=> Uracil + Ammonia (R00974, EC 3.5.4.1). Catalysed by cytosine/creatinine deaminase: ML401_12550.
- CMP => Cytidine. CMP + H2O <=> Cytidine + Orthophosphate (R00511, EC 3.1.3.5). Catalysed by 5'/3'-nucleotidase: surE.
- CMP <=> CDP. ATP + CMP <=> ADP + CDP (R00512, EC 2.7.4.25). Catalysed by CMP/dCMP kinase: cmk (ML401_34295).
- dCDP <=> dCTP. ATP + dCDP <=> ADP + dCTP (R02326, EC 2.7.4.6). Catalysed by nucleoside-diphosphate kinase: ndk.
- dCMP => Deoxycytidine. dCMP + H2O <=> Deoxycytidine + Orthophosphate (R01664, EC 3.1.3.5). Catalysed by 5'/3'-nucleotidase: surE.
- dCMP <=> dCDP. ATP + dCMP <=> ADP + dCDP (R01665, EC 2.7.4.25). Catalysed by CMP/dCMP kinase: cmk.
- 2'-Deoxy-5-hydroxymethylcytidine-5'-diphosphate => 2'-Deoxy-5-hydroxymethylcytidine-5'-triphosphate. 2'-Deoxy-5-hydroxymethylcytidine-5'-diphosphate + ATP <=> 2'-Deoxy-5-hydroxymethylcytidine-5'-triphosphate + ADP (R00139, EC 2.7.4.6). Catalysed by nucleoside-diphosphate kinase: ndk.
- 5-Methylcytosine => Thymine. 5-Methylcytosine + H2O <=> Thymine + Ammonia (R01411, EC 3.5.4.1). Catalysed by cytosine/creatinine deaminase: ML401_12550.
- 3'-UMP => Uridine. 3'-UMP + H2O <=> Uridine + Orthophosphate (R01877, EC 3.1.3.6). Catalysed by 5'/3'-nucleotidase: surE.
- 3'-CMP => Cytidine. 3'-CMP + H2O <=> Cytidine + Orthophosphate (R02370, EC 3.1.3.6). Catalysed by 5'/3'-nucleotidase: surE.

This pathway is Pyrimidine metabolism - Bradyrhizobium sp. 62B.
KEGG pathway bray00240
Class: Metabolism > Nucleotide metabolism
